One subsystem of KBase model GCF_000230895.2, a genome-scale metabolic model of Mycolicibacterium rhodesiae NBB3: 9 reactions and 6 genes.
The model file names no subsystems; reactions are grouped by the subsystem or pathway that their identifiers have in BiGG, VMH, KEGG or MetaCyc, so a group may be only a fragment of its pathway.

1. D-ribulose 5-phosphate formate-lyase (L-3,4-dihydroxybutan-2-one 4-phosphate-forming), EC 4.1.99.12
   D-Ribulose5-phosphate => Formate + H+ + 3-4-dihydroxy-2-butanone4-phosphate  (cytosol)
   Genes: MYCRHN_RS20345 and MYCRHN_RS26090

2. 5-amino-6-(D-ribitylamino)uracil butanedionetransferase, EC 2.5.1.78
   4--1-D-Ribitylamino-5-aminouracil + 3-4-dihydroxy-2-butanone4-phosphate <=> 2 H2O + Phosphate + H+ + 6-7-Dimethyl-8--1-D-ribityllumazine  (cytosol)
   Genes: MYCRHN_RS26085

3. 6,7-Dimethyl-8-(1-D-ribityl)lumazine:6,7-dimethyl-8-(1-D-ribityl)lumazine 2,3-butanediyltransferase, EC 2.5.1.9
   H+ + 2 6-7-Dimethyl-8--1-D-ribityllumazine => Riboflavin + 4--1-D-Ribitylamino-5-aminouracil  (cytosol)
   Genes: MYCRHN_RS26110

4. ATP:riboflavin 5'-phosphotransferase, EC 2.7.1.26
   ATP + Riboflavin <=> ADP + FMN + H+  (cytosol)
   Genes: MYCRHN_RS27600

5. ATP:FMN adenylyltransferase, EC 2.7.7.2
   ATP + FMN => PPi + FAD  (cytosol)
   Genes: MYCRHN_RS27600

6. GTP 7,8-8,9-dihydrolase (diphosphate-forming), EC 3.5.4.25
   3 H2O + GTP => PPi + Formate + 3 H+ + 2,5-Diamino-6-(5'-phosphoribosylamino)-4-pyrimidineone  (cytosol)
   Genes: MYCRHN_RS20345 and MYCRHN_RS26090

7. 2,5-Diamino-6-hydroxy-4-(5-phosphoribosylamino)-pyrimidine 2-aminohydrolase, EC 3.5.4.26
   H2O + H+ + 2,5-Diamino-6-(5'-phosphoribosylamino)-4-pyrimidineone => NH3 + 5-Amino-6--5-phosphoribosylaminouracil  (cytosol)
   Genes: MYCRHN_RS26140

8. 5-amino-6-(5-phosphoribitylamino)uracil:NADP+ 1'-oxidoreductase, EC 1.1.1.193
   NADP + 5-Amino-6--5-phosphoribitylaminouracil <=> NADPH + H+ + 5-Amino-6--5-phosphoribosylaminouracil  (cytosol)
   Genes: MYCRHN_RS26140

9. pyrimidine phosphatase, EC 3.1.3.-, 3.1.3.104
   H2O + 5-Amino-6--5-phosphoribitylaminouracil => Phosphate + 4--1-D-Ribitylamino-5-aminouracil  (cytosol)

Genes: MYCRHN_RS20345, MYCRHN_RS26090, MYCRHN_RS27600, MYCRHN_RS26085, MYCRHN_RS26110, MYCRHN_RS26140

Subsystem: Riboflavin metabolism